AGORA2 Ruminiclostridium nov ERR1022440: Lysine metabolism
Organism: Ruminiclostridium nov ERR1022440
6 reactions and 5 genes.

- H2O + N6-Acetyl-LL-2,6-diaminoheptanedioate <=> LL-2,6-Diaminoheptanedioate + Acetate in the cytosol. N-acetyl-L,L-diaminopimelate deacetylase (EC 3.5.1.47), encoded by ERR1022440.contigs.RAST.CDS.766.
- LL-2,6-Diaminoheptanedioate + 2-Oxoglutarate <=> L-glutamate + H2O + H+ + 2,3,4,5-Tetrahydrodipicolinate in the cytosol. L,L-diaminopimelate aminotransferase (EC 2.6.1.83), encoded by ERR1022440.contigs.RAST.CDS.968.
- LL-2,6-Diaminoheptanedioate <=> meso-2,6-Diaminoheptanedioate in the cytosol. diaminopimelate epimerase (EC 5.1.1.7), encoded by ERR1022440.contigs.RAST.CDS.966.
- meso-2,6-Diaminoheptanedioate + H+ => CO2 + L-lysine in the cytosol. diaminopimelate decarboxylase (EC 4.1.1.20), encoded by ERR1022440.contigs.RAST.CDS.2121.
- H+ + L-lysine => 1,5-Diaminopentane + CO2 in the cytosol. lysine decarboxylase (EC 4.1.1.18), encoded by ERR1022440.contigs.RAST.CDS.2841.
- L-2-Amino-6-oxopimelate => H2O + H+ + 2,3,4,5-Tetrahydrodipicolinate in the cytosol. L-2-Amino-6-oxopimelate conversion to 2,3,4,5-Tetrahydrodipicolinate (spontaneous), no gene assigned.

Genes: ERR1022440.contigs.RAST.CDS.968, ERR1022440.contigs.RAST.CDS.766, ERR1022440.contigs.RAST.CDS.2121, ERR1022440.contigs.RAST.CDS.966, ERR1022440.contigs.RAST.CDS.2841